Cardiolipin Biosynthesis CL(16:0/16:1(9Z)/18:1(11Z)/18:3(9Z,12Z,15Z)) (SMP0083501, PW084519)

Organism: Caenorhabditis elegans
Category: Metabolite Pathway / Metabolic

Summary:
Cardiolipin (CL) is an important component of the inner mitochondrial membrane where it constitutes about 20% of the total lipid composition. It is essential for the optimal function of numerous enzymes that are involved in mitochondrial energy metabolism (Wikipedia). Cardiolipin biosynthesis occurs mainly in the mitochondria, but there also exists an alternative synthesis route for CDP-diacylglycerol that takes place in the endoplasmic reticulum. This second route may supplement this pathway. All membrane-localized enzymes are coloured dark green in the image. First, dihydroxyacetone phosphate (or glycerone phosphate) from glycolysis is used by the cytosolic enzyme glycerol-3-phosphate dehydrogenase [NAD(+)] to synthesize sn-glycerol 3-phosphate. Second, the mitochondrial outer membrane enzyme glycerol-3-phosphate acyltransferase esterifies an acyl-group to the sn-1 position of sn-glycerol 3-phosphate to form 1-acyl-sn-glycerol 3-phosphate (lysophosphatidic acid or LPA). Third, the enzyme 1-acyl-sn-glycerol-3-phosphate acyltransferase converts LPA into phosphatidic acid (PA or 1,2-diacyl-sn-glycerol 3-phosphate) by esterifying an acyl-group to the sn-2 position of the glycerol backbone. PA is then transferred to the inner mitochondrial membrane to continue cardiolipin synthesis. Fourth, magnesium-dependent phosphatidate cytidylyltransferase catalyzes the conversion of PA into CDP-diacylglycerol. Fifth, CDP-diacylglycerol--glycerol-3-phosphate 3-phosphatidyltransferase synthesizes phosphatidylglycerophosphate (PGP). Sixth, phosphatidylglycerophosphatase and protein-tyrosine phosphatase dephosphorylates PGP to form phosphatidylglycerol (PG). Last, cardiolipin synthase catalyzes the synthesis of cardiolipin by transferring a phosphatidyl group from a second CDP-diacylglycerol to PG.

Steps:
1. NADH + Dihydroxyacetone phosphate + Hydrogen Ion => NAD + Glycerol 3-phosphate; catalysed by Glycerol-3-phosphate dehydrogenase [NAD(+)], cytoplasmic (gpdh-2)
2. Palmityl-CoA + Glycerol 3-phosphate => Coenzyme A + LPA(16:0/0:0); catalysed by Probable glycerol-3-phosphate acyltransferase, mitochondrial (acl-6)
3. LPA(16:0/0:0) + Palmitoleyl-CoA => Coenzyme A + PA(16:0/16:1(9Z)); catalysed by Putative 1-acyl-sn-glycerol-3-phosphate acyltransferase acl-1 (acl-1)
4. Transport: PA(16:0/16:1(9Z)) [Mitochondrial Outer Membrane] => PA(16:0/16:1(9Z)) [Mitochondrial Inner Membrane]
5. Cytidine triphosphate + PA(16:0/16:1(9Z)) => CDP-DG(16:0/16:1(9Z)) + Pyrophosphate; catalysed by Phosphatidate cytidylyltransferase (cdgs-1); EC 2.7.7.41
6. CDP-DG(16:0/16:1(9Z)) + Glycerol 3-phosphate => PGP(16:0/16:1(9Z)) + Cytidine monophosphate; catalysed by CDP-diacylglycerol--glycerol-3-phosphate 3-phosphatidyltransferase (pgs-1); EC 2.7.8.5
7. PGP(16:0/16:1(9Z)) + Water => PG(16:0/16:1(9Z)) + Phosphate; catalysed by Uncharacterized protein (F13D11.3)
8. PG(16:0/16:1(9Z)) + CDP-DG(18:1(11Z)/18:3(9Z,12Z,15Z)) => Cytidine monophosphate + CL(16:0/16:1(9Z)/18:1(11Z)/18:3(9Z,12Z,15Z)); catalysed by Probable cardiolipin synthase (CMP-forming) (crls-1)

Linked pathways:
Glycolysis via Dihydroxyacetone phosphate

Proteins:
Probable glycerol-3-phosphate dehydrogenase 2 (gpdh-2, P34517); Probable cardiolipin synthase (CMP-forming) (crls-1, O01916); Uncharacterized protein (F13D11.3, Q19388); CDP-diacylglycerol--glycerol-3-phosphate 3-phosphatidyltransferase (pgs-1, Q9BL79); Phosphatidate cytidylyltransferase (cdgs-1, P53439); Putative 1-acyl-sn-glycerol-3-phosphate acyltransferase acl-1 (acl-1, Q93841); Probable glycerol-3-phosphate acyltransferase, mitochondrial (acl-6, Q22949)

Metabolites:
CDP-DG(16:0/16:1(9Z)); CDP-DG(18:1(11Z)/18:3(9Z,12Z,15Z)); CL(16:0/16:1(9Z)/18:1(11Z)/18:3(9Z,12Z,15Z)); Coenzyme A; Cytidine monophosphate; Cytidine triphosphate; Dihydroxyacetone phosphate; Glycerol 3-phosphate; Hydrogen Ion; LPA(16:0/0:0); NAD; NADH; PA(16:0/16:1(9Z)); PG(16:0/16:1(9Z)); PGP(16:0/16:1(9Z)); Palmitoleyl-CoA; Palmityl-CoA; Phosphate; Pyrophosphate; Water

References:
PMID 22409430, PMID 28978773, PMID 26121959, PMID 7906398, PMID 9851916, PMID 24449268